Reactions with no subsystem in Ligilactobacillus salivarius (part 1 of 2)
Subsystem of Lactobacillus salivarius strain KLW003 (Tjmoutinho/Lactobacillus), a genome-scale metabolic model of Ligilactobacillus salivarius. It holds 275 reactions and 213 genes.

reaction | equation | compartment | EC | gene rule | PMID
N-Acyl-L-aspartate amidohydrolase | H2O + N-Acyl-L-aspartate <-> L-Aspartate + Carboxylic acid | cytosol | 3.5.1.15 | 1624__SBML_DOT^SBML_DOT__peg_._2218 | -
aminopeptidase | H2O + gly-asp-L <-> Glycine + L-Aspartate | cytosol | 3.4.13.18 | 1624__SBML_DOT^SBML_DOT__peg_._1933 or 1624__SBML_DOT^SBML_DOT__peg_._1749 | -
Gly-Phe aminopeptidase | H2O + Gly-Phe <-> Glycine + L-Phenylalanine | cytosol | 3.4.11.2 | 1624__SBML_DOT^SBML_DOT__peg_._1933 or 1624__SBML_DOT^SBML_DOT__peg_._1749 | -
aminopeptidase | H2O + L-alanylglycine <-> Glycine + L-Alanine | cytosol | 3.4.13.18 | 1624__SBML_DOT^SBML_DOT__peg_._1933 or 1624__SBML_DOT^SBML_DOT__peg_._1749 | -
Gly-Try aminopeptidase | H2O + Gly-Tyr <-> Glycine + L-Tyrosine | cytosol | 3.4.11.2 | 1624__SBML_DOT^SBML_DOT__peg_._1933 or 1624__SBML_DOT^SBML_DOT__peg_._1749 | -
aminopeptidase | H2O + Gly-Gln <-> Glycine + L-Glutamine | cytosol | 3.4.13.18 | 1624__SBML_DOT^SBML_DOT__peg_._1933 or 1624__SBML_DOT^SBML_DOT__peg_._1749 | -
Gly-Cys aminopeptidase | H2O + Gly-Cys <-> Glycine + L-Cysteine | cytosol | 3.4.11.2 | 1624__SBML_DOT^SBML_DOT__peg_._1933 or 1624__SBML_DOT^SBML_DOT__peg_._1749 | -
methionyl aminopeptidase | H2O + gly-glu-L <-> L-Glutamate + Glycine | cytosol | - | 1624__SBML_DOT^SBML_DOT__peg_._1933 or 1624__SBML_DOT^SBML_DOT__peg_._1749 | -
10-Formyltetrahydrofolate:L-glutamate ligase (ADP-forming) | ATP + L-Glutamate + 10-Formyltetrahydrofolate -> ADP + Phosphate + H+ + 10-Formyl-THF-L-glutamate | cytosol | 6.3.2.12, 6.3.2.17 | 1624__SBML_DOT^SBML_DOT__peg_._844 and 1624__SBML_DOT^SBML_DOT__peg_._844 | -
methionyl aminopeptidase | H2O + ala-L-glu-L <-> L-Glutamate + L-Alanine | cytosol | - | 1624__SBML_DOT^SBML_DOT__peg_._1933 or 1624__SBML_DOT^SBML_DOT__peg_._1749 | -
4-Hydroxy-L-glutamate:2-oxoglutarate aminotransferase | 2-Oxoglutarate + 4-Hydroxy-L-glutamate <-> L-Glutamate + 4-Hydroxy-2-oxoglutarate | cytosol | 2.6.1.23 | 1624__SBML_DOT^SBML_DOT__peg_._1456 or 1624__SBML_DOT^SBML_DOT__peg_._2245 or 1624__SBML_DOT^SBML_DOT__peg_._2470 | -
ATP:L-glutamate 1-phosphotransferase | ATP + L-Glutamate + H+ <-> ADP + L-Glutamyl 1-phosphate | cytosol | 2.7.2.13 | 1624__SBML_DOT^SBML_DOT__peg_._1340 | -
GramPositiveBiomass auto biomass | 41.2914 ATP + 0.00793966 NAD + 0.00793966 NADP + 0.00793966 CoA + 0.00793966 FAD + 0.00793966 Pyridoxal phosphate + 0.00793966 S-Adenosyl-L-methionine + 0.261005 L-Glutamate + 0.00793966 Heme + 0.00793966 Mn2+ + 0.409331 Glycine + 0.00793966 Zn2+ + 0.267561 L-Alanine + 0.0424026 GTP + 0.323695 L-Lysine + 0.148326 L-Aspartate + 0.00793966 GSH + 0.00793966 Sulfate + 0.193398 L-Arginine + 0.0261242 CTP + 0.261005 L-Glutamine + 0.216753 L-Serine + 0.00793966 TPP + 0.00793966 Cu2+ + 0.113498 L-Methionine + 0.0282247 UTP + 0.00793966 Ca2+ + 0.0544956 L-Tryptophan + 0.176189 L-Phenylalanine + 41.257 H+ + 0.11104 L-Tyrosine + 0.056954 L-Cysteine + 0.00793966 Tetrahydrofolate + 0.00793966 Cl- + 0.34746 L-Leucine + 0.0180298 dATP + 0.00793966 Putrescine + 0.0819482 L-Histidine + 0.161028 L-Proline + 0.148326 L-Asparagine + 0.00793966 Co2+ + 0.307716 L-Valine + 0.186842 L-Threonine + 0.00793966 Calomide + 0.00793966 10-Formyltetrahydrofolate + 0.00793966 K+ + 0.00793966 Riboflavin + 0.00884828 dGTP + 0.00793966 Mg + 0.00793966 Spermidine + 0.270429 L-Isoleucine + 0.00793966 5-Methyltetrahydrofolate + 0.00884828 dCTP + 0.0180298 TTP + 0.00793966 Siroheme + 0.00180606 Bactoprenyl diphosphate + 0.00793966 Fe2+ + 0.00793966 fe3 + 0.00180606 tcam + 0.00793966 ACP + 0.00793966 2-Demethylmenaquinone 8 + 0.00793966 Menaquinone 8 + 0.00858713 phosphatidylethanolamine dioctadecanoyl + 0.00858713 Phosphatidylglycerol dioctadecanoyl + 0.00793966 Ubiquinone-8 + 0.00180606 Peptidoglycan polymer (n subunits) + 0.00180606 glycerol teichoic acid (n=45), linked, unsubstituted + 0.00180606 glycerol teichoic acid (n=45), linked, D-ala substituted + 0.00180606 glycerol teichoic acid (n=45), linked, glucose substituted + 0.00858713 Diisoheptadecanoylphosphatidylethanolamine + 0.00858713 Dianteisoheptadecanoylphosphatidylethanolamine + 0.00858713 Diisoheptadecanoylphosphatidylglycerol + 0.00858713 Dianteisoheptadecanoylphosphatidylglycerol + 0.00180606 Stearoyllipoteichoic acid (n=24), linked, unsubstituted + 0.00180606 Isoheptadecanoyllipoteichoic acid (n=24), linked, unsubstituted + 0.00180606 Anteisoheptadecanoyllipoteichoic acid (n=24), linked, unsubstituted + 0.00180606 Stearoyllipoteichoic acid (n=24), linked, glucose substituted + 0.00180606 Isoheptadecanoyllipoteichoic acid (n=24), linked, glucose substituted + 0.00180606 Anteisoheptadecanoyllipoteichoic acid (n=24), linked, glucose substituted + 0.00180606 Stearoyllipoteichoic acid (n=24), linked, N-acetyl-D-glucosamine + 0.00180606 Isoheptadecanoyllipoteichoic acid (n=24), linked, N-acetyl-D-glucosamine + 0.00180606 Anteisoheptadecanoyllipoteichoic acid (n=24), linked, N-acetyl-D-glucosamine + 0.00180606 Stearoyllipoteichoic acid (n=24), linked, D-alanine substituted + 0.00180606 Isoheptadecanoyllipoteichoic acid (n=24), linked, D-alanine substituted + 0.00180606 Anteisoheptadecanoyllipoteichoic acid (n=24), linked, D-alanine substituted + 0.00858713 Stearoylcardiolipin (B. subtilis) + 0.00858713 Isoheptadecanoylcardiolipin (B. subtilis) + 0.00858713 Anteisoheptadecanoylcardiolipin (B. subtilis) + Protein biosynthesis + DNA replication + RNA transcription -> 45.354 H2O + 41.257 ADP + 41.2491 Phosphate + 0.184903 PPi + 0.00793966 Dimethylbenzimidazole + 0.00793966 Cobinamide + Biomass + 0.00793966 apo-ACP + 0.00722423 Peptidoglycan polymer (n-1 subunits) | cytosol | - | - | -
Peptidoglycan subunit synthesis | Undecaprenyl-diphospho-N-acetylmuramoyl--N-acetylglucosamine-L-ala-D-glu-meso-2-6-diaminopimeloyl-D-ala-D-ala + Peptidoglycan polymer (n-1 subunits) <-> Bactoprenyl diphosphate + Peptidoglycan polymer (n subunits) | cytosol | - | 1624__SBML_DOT^SBML_DOT__peg_._620 or 1624__SBML_DOT^SBML_DOT__peg_._900 | -
Teichoic acid (glucose substituted) export | Prenol-45n teichoic acid-glucose substituted + Peptidoglycan polymer (n-1 subunits) -> H+ + Undecaprenylphosphate + glycerol teichoic acid (n=45), linked, glucose substituted | cytosol | 3.6.3.40 | - | -
Teichoic acid (D-alanine substituted) export | Prenol-45n teichoic acid-alanine substituted + Peptidoglycan polymer (n-1 subunits) -> H+ + Undecaprenylphosphate + glycerol teichoic acid (n=45), linked, D-ala substituted | cytosol | 3.6.3.40 | - | -
Teichoic acid (unsubstituted) export | Prenol-45n teichoic acid + Peptidoglycan polymer (n-1 subunits) -> H+ + Undecaprenylphosphate + glycerol teichoic acid (n=45), linked, unsubstituted | cytosol | 3.6.3.40 | - | -
methionyl aminopeptidase | H2O + ala-L-Thr-L <-> L-Alanine + L-Threonine | cytosol | - | 1624__SBML_DOT^SBML_DOT__peg_._1933 or 1624__SBML_DOT^SBML_DOT__peg_._1749 | -
aminopeptidase | H2O + Ala-Gln <-> L-Alanine + L-Glutamine | cytosol | 3.4.13.18 | 1624__SBML_DOT^SBML_DOT__peg_._1933 or 1624__SBML_DOT^SBML_DOT__peg_._1749 | -
aminopeptidase | H2O + ala-L-asp-L <-> L-Alanine + L-Aspartate | cytosol | 3.4.13.18 | 1624__SBML_DOT^SBML_DOT__peg_._1933 or 1624__SBML_DOT^SBML_DOT__peg_._1749 | -
aminopeptidase | H2O + Ala-His <-> L-Alanine + L-Histidine | cytosol | 3.4.13.18 | 1624__SBML_DOT^SBML_DOT__peg_._1933 or 1624__SBML_DOT^SBML_DOT__peg_._1749 | -
methionyl aminopeptidase | H2O + H+ + met-L-ala-L <-> L-Alanine + L-Methionine | cytosol | - | 1624__SBML_DOT^SBML_DOT__peg_._1933 or 1624__SBML_DOT^SBML_DOT__peg_._1749 | -
aminopeptidase | H2O + Gly-Met <-> Glycine + L-Methionine | cytosol | 3.4.13.18 | 1624__SBML_DOT^SBML_DOT__peg_._1933 or 1624__SBML_DOT^SBML_DOT__peg_._1749 | -
Gly-Leu aminopeptidase | H2O + Gly-Leu <-> Glycine + L-Leucine | cytosol | 3.4.11.2 | 1624__SBML_DOT^SBML_DOT__peg_._1933 or 1624__SBML_DOT^SBML_DOT__peg_._1749 | -
Glycodeoxycholate amidohydrolase | H2O + Glycodeoxycholate <-> Glycine + Deoxycholate | cytosol | 3.5.1.24 | 1624__SBML_DOT^SBML_DOT__peg_._2375 or 1624__SBML_DOT^SBML_DOT__peg_._647 | -
methionyl aminopeptidase | H2O + gly-asn-L <-> Glycine + L-Asparagine | cytosol | - | 1624__SBML_DOT^SBML_DOT__peg_._1933 or 1624__SBML_DOT^SBML_DOT__peg_._1749 | -
Taurodeoxycholate amidohydrolase | H2O + Taurodeoxycholate <-> Taurine + Deoxycholate | cytosol | 3.5.1.24 | 1624__SBML_DOT^SBML_DOT__peg_._2375 or 1624__SBML_DOT^SBML_DOT__peg_._647 | -
thiazole phosphate synthesis | ATP + L-Tyrosine + L-Cysteine + 1-deoxy-D-xylulose5-phosphate -> H2O + CO2 + PPi + AMP + L-Alanine + 2 H+ + 4-Methyl-5--2-phosphoethyl-thiazole + 4-Hydroxy-benzylalcohol | cytosol | - | 1624__SBML_DOT^SBML_DOT__peg_._1834 or 1624__SBML_DOT^SBML_DOT__peg_._267 | -
O-Acylcarnitine acylhydrolase | H2O + O-Acylcarnitine <-> Carboxylic acid + H+ + Carnitine | cytosol | 3.1.1.28 | 1624__SBML_DOT^SBML_DOT__peg_._1120 | -
Acyl-CoA hydrolase | H2O + Acyl-CoA <-> CoA + Carboxylic acid + 2 H+ | cytosol | 3.1.2.18, 3.1.2.19, 3.1.2.20 | 1624__SBML_DOT^SBML_DOT__peg_._1484 | -
rxn07056 | H2O + Amide <-> NH3 + Carboxylic acid | cytosol | 3.5.1.1, 3.5.1.12, 3.5.1.19 | 1624__SBML_DOT^SBML_DOT__peg_._205 or 1624__SBML_DOT^SBML_DOT__peg_._327 or 1624__SBML_DOT^SBML_DOT__peg_._980 | -
[Acyl-carrier-protein] acetyltransferase | CoA + Myristoyl-ACP <-> Myristoyl-CoA + ACP | cytosol | - | 1624__SBML_DOT^SBML_DOT__peg_._1309 | -
stearyl-ACP:[acyl-carrier-protein] transferase | CoA + H+ + Octodecanoyl-ACP <-> strcoa + ACP | cytosol | 2.3.1.3 | 1624__SBML_DOT^SBML_DOT__peg_._1309 | -
13-methyl-tetra-decanoyl-ACP:[acyl-carrier-protein] transferase | CoA + 2 H+ + 13-methyl-tetra-decanoyl-ACP <-> fa3coa + ACP | cytosol | 2.3.1.0 | 1624__SBML_DOT^SBML_DOT__peg_._1309 | -
2-methylbutanoyl-CoA:[acyl-carrier-protein] transferase | 2-Methylbutyryl-CoA + ACP <-> CoA + H+ + 2-methylbutyryl-ACP | cytosol | 2.3.1.0 | 1624__SBML_DOT^SBML_DOT__peg_._1309 | -
4-methyl-3-oxo-hexanoyl-ACP:malonyl-[acyl-carrier-protein] C-acyltransferase (decarboxylating) | Malonyl-acyl-carrierprotein- + 2-methylbutyryl-ACP -> CO2 + ACP + 4-methyl-3-oxo-hexanoyl-ACP | cytosol | 2.3.1.0 | (1624__SBML_DOT^SBML_DOT__peg_._1110 or 1624__SBML_DOT^SBML_DOT__peg_._1307) and 1624__SBML_DOT^SBML_DOT__peg_._1311 | -
2-methylpropionyl-CoA:[acyl-carrier-protein] transferase | Isobutyryl-CoA + ACP <-> CoA + H+ + isobutyryl-ACP | cytosol | 2.3.1.0 | 1624__SBML_DOT^SBML_DOT__peg_._1309 | -
2-methylpropionyl-ACP:malonyl-[acyl-carrier-protein] C-acyltransferase (decarboxylating) | Malonyl-acyl-carrierprotein- + isobutyryl-ACP -> CO2 + ACP + 4-methyl-3-oxo-pentanoyl-ACP | cytosol | 2.3.1.0 | (1624__SBML_DOT^SBML_DOT__peg_._1110 or 1624__SBML_DOT^SBML_DOT__peg_._1307) and 1624__SBML_DOT^SBML_DOT__peg_._1311 | -
14-methyl-hexa-decanoyl-ACP:[acyl-carrier-protein] transferase | CoA + 2 H+ + 14-methyl-hexa-decanoyl-ACP <-> fa12coa + ACP | cytosol | 2.3.1.0 | 1624__SBML_DOT^SBML_DOT__peg_._1309 | -
anteisoheptadecanoyl-1-acylglycerol-3-phosphate O-acyltransferase | fa12coa + 1-anteisoheptadecanoyl-sn-glycerol 3-phosphate -> CoA + H+ + 1,2-dianteisoheptadecanoyl-sn-glycerol 3-phosphate | cytosol | 2.3.1.51 | - | -
anteisoheptadecanoyl-Diacylglycerol kinase | ATP + 1,2-Dianteisoheptadecanoyl-sn-glycerol <-> ADP + 1,2-dianteisoheptadecanoyl-sn-glycerol 3-phosphate | cytosol | 2.7.1.107 | 1624__SBML_DOT^SBML_DOT__peg_._650 | -
anteisoheptadecanoyl-phosphatidate cytidylyltransferase | CTP + 1,2-dianteisoheptadecanoyl-sn-glycerol 3-phosphate <-> PPi + H+ + CDP-1,2-dianteisoheptadecanoylglycerol | cytosol | 2.7.7.41 | 1624__SBML_DOT^SBML_DOT__peg_._1351 | -
anteisoheptadecanoyl-CDPdiacylglycerol:sn-glycerol-3-phosphate 3-phosphatidyltransferase | Glycerol-3-phosphate + CDP-1,2-dianteisoheptadecanoylglycerol <-> CMP + Dianteisoheptadecanoylphosphatidylglycerophosphate | cytosol | 2.7.8.5 | 1624__SBML_DOT^SBML_DOT__peg_._1131 | -
anteisoheptadecanoyl-Phosphatidylglycerophosphate phosphohydrolase | H2O + Dianteisoheptadecanoylphosphatidylglycerophosphate -> Phosphate + H+ + Dianteisoheptadecanoylphosphatidylglycerol | cytosol | 3.1.3.27 | - | -
anteisoheptadecanoyl-cardiolipin synthase | 2 Dianteisoheptadecanoylphosphatidylglycerol -> Glycerol + Anteisoheptadecanoylcardiolipin (B. subtilis) | cytosol | - | - | -
Glycerophosphodiester phosphodiesterase (Glycerophosphoglycerol) | H2O + Glycerophosphoglycerol <-> H+ + Glycerol-3-phosphate + Glycerol | cytosol | 3.1.4.46 | 1624__SBML_DOT^SBML_DOT__peg_._1538 or 1624__SBML_DOT^SBML_DOT__peg_._973 or 1624__SBML_DOT^SBML_DOT__peg_._974 | -
isopentadecanoyl-CDPdiacylglycerol:sn-glycerol-3-phosphate 3-phosphatidyltransferase | Glycerol-3-phosphate + CDP-1,2-diisopentadecanoylglycerol <-> CMP + Diisopentadecanoylphosphatidylglycerophosphate | cytosol | 2.7.8.5 | 1624__SBML_DOT^SBML_DOT__peg_._1131 | -
anteisopentadecanoyl-CDPdiacylglycerol:sn-glycerol-3-phosphate 3-phosphatidyltransferase | Glycerol-3-phosphate + CDP-1,2-dianteisopentadecanoylglycerol <-> CMP + Dianteisopentadecanoylphosphatidylglycerophosphate | cytosol | 2.7.8.5 | 1624__SBML_DOT^SBML_DOT__peg_._1131 | -
Phosphatidylglycerol synthase (n-C16:0) | Glycerol-3-phosphate + CDP-1,2-dihexadecanoylglycerol <-> CMP + Phosphatidylglycerophosphate dihexadecanoyl | cytosol | 2.7.8.5 | 1624__SBML_DOT^SBML_DOT__peg_._1131 | -
Phosphatidylglycerol synthase (n-C18:1) | Glycerol-3-phosphate + CDP-1,2-dioctadec-11-enoylglycerol <-> CMP + Phosphatidylglycerophosphate dioctadec-11-enoyl | cytosol | 2.7.8.5 | 1624__SBML_DOT^SBML_DOT__peg_._1131 | -
isohexadecanoyl-CDPdiacylglycerol:sn-glycerol-3-phosphate 3-phosphatidyltransferase | Glycerol-3-phosphate + CDP-1,2-diisohexadecanoylglycerol <-> CMP + Diisohexadecanoylphosphatidylglycerophosphate | cytosol | 2.7.8.5 | 1624__SBML_DOT^SBML_DOT__peg_._1131 | -
glycerol-3-phosphate dehydrogenase (menaquinone-8) | Glycerol-3-phosphate + Menaquinone 8 -> Glycerone-phosphate + Menaquinol 8 | cytosol | 1.1.99.5 | 1624__SBML_DOT^SBML_DOT__peg_._240 | -
Glycerone phosphate phosphohydrolase (alkaline optimum) | H2O + Glycerone-phosphate -> Phosphate + Glycerone | cytosol | 3.1.3.1, 3.1.3.2 | 1624__SBML_DOT^SBML_DOT__peg_._1785 | -
Phosphatidylglycerol synthase (n-C18:0) | Glycerol-3-phosphate + CDP-1,2-dioctadecanoylglycerol <-> CMP + Phosphatidylglycerophosphate dioctadecanoyl | cytosol | 2.7.8.5 | 1624__SBML_DOT^SBML_DOT__peg_._1131 | -
Phosphatidylglycerol synthase (n-C14:1) | Glycerol-3-phosphate + CDP-1,2-ditetradec-7-enoylglycerol <-> CMP + Phosphatidylglycerophosphate ditetradec-7-enoyl | cytosol | 2.7.8.5 | 1624__SBML_DOT^SBML_DOT__peg_._1131 | -
Phosphatidylglycerol synthase (n-C14:0) | Glycerol-3-phosphate + CDP-1,2-ditetradecanoylglycerol <-> CMP + Phosphatidylglycerophosphate ditetradecanoyl | cytosol | 2.7.8.5 | 1624__SBML_DOT^SBML_DOT__peg_._1131 | -
isoheptadecanoyl-CDPdiacylglycerol:sn-glycerol-3-phosphate 3-phosphatidyltransferase | Glycerol-3-phosphate + CDP-1,2-diisoheptadecanoylglycerol <-> CMP + Diisoheptadecanoylphosphatidylglycerophosphate | cytosol | 2.7.8.5 | 1624__SBML_DOT^SBML_DOT__peg_._1131 | -
isoheptadecanoyl-Phosphatidylglycerophosphate phosphohydrolase | H2O + Diisoheptadecanoylphosphatidylglycerophosphate -> Phosphate + H+ + Diisoheptadecanoylphosphatidylglycerol | cytosol | 3.1.3.27 | - | -
isoheptadecanoyl-cardiolipin synthase | 2 Diisoheptadecanoylphosphatidylglycerol -> Glycerol + Isoheptadecanoylcardiolipin (B. subtilis) | cytosol | - | - | -
isotetradecanoyl-CDPdiacylglycerol:sn-glycerol-3-phosphate 3-phosphatidyltransferase | Glycerol-3-phosphate + CDP-1,2-diisotetradecanoylglycerol <-> CMP + Diisotetradecanoylphosphatidylglycerophosphate | cytosol | 2.7.8.5 | 1624__SBML_DOT^SBML_DOT__peg_._1131 | -
Phosphatidylglycerol synthase (n-C12:0) | Glycerol-3-phosphate + CDP-1,2-didodecanoylglycerol <-> CMP + Phosphatidylglycerophosphate didodecanoyl | cytosol | 2.7.8.5 | 1624__SBML_DOT^SBML_DOT__peg_._1131 | -
Phosphatidylglycerol synthase (n-C16:1) | Glycerol-3-phosphate + CDP-1,2-dihexadec-9-enoylglycerol <-> CMP + Phosphatidylglycerophosphate dihexadec-9-enoyl | cytosol | 2.7.8.5 | 1624__SBML_DOT^SBML_DOT__peg_._1131 | -
isoheptadecanoyl-glycerol-3-phosphate O-acyltransferase | Glycerol-3-phosphate + fa11coa -> CoA + 1-isoheptadecanoyl-sn-glycerol 3-phosphate | cytosol | 2.3.1.15 | - | -
isoheptadecanoyl-1-acylglycerol-3-phosphate O-acyltransferase | fa11coa + 1-isoheptadecanoyl-sn-glycerol 3-phosphate -> CoA + H+ + 1,2-diisoheptadecanoyl-sn-glycerol 3-phosphate | cytosol | 2.3.1.51 | - | -
isoheptadecanoyl-Diacylglycerol kinase | ATP + 1,2-Diisoheptadecanoyl-sn-glycerol <-> ADP + 1,2-diisoheptadecanoyl-sn-glycerol 3-phosphate | cytosol | 2.7.1.107 | 1624__SBML_DOT^SBML_DOT__peg_._650 | -
isoheptadecanoyl-phosphatidate cytidylyltransferase | CTP + 1,2-diisoheptadecanoyl-sn-glycerol 3-phosphate <-> PPi + H+ + CDP-1,2-diisoheptadecanoylglycerol | cytosol | 2.7.7.41 | 1624__SBML_DOT^SBML_DOT__peg_._1351 | -
isoheptadecanoyl-CDPdiacylglycerol-serine O-phosphatidyltransferase | L-Serine + CDP-1,2-diisoheptadecanoylglycerol -> CMP + 2 H+ + Diisoheptadecanoylphosphatidylserine | cytosol | 2.7.8.8 | - | -
isoheptadecanoyl-phosphatidylserine decarboxylase | 2 H+ + Diisoheptadecanoylphosphatidylserine -> CO2 + Diisoheptadecanoylphosphatidylethanolamine | cytosol | 4.1.1.65 | - | -
Lysophospholipase L2 (2-acylglycerophosphotidate, n-C18:0) | 2 H+ + Glycerol-3-phosphate + ocdca -> H2O + 2-octadecanoyl-sn-glycerol 3-phosphate | cytosol | 3.1.1.5 | - | -
Phospholipase A1 (phosphatidate, n-C18:0) (periplasm) | H+ + ocdca + 2-octadecanoyl-sn-glycerol 3-phosphate -> H2O + 1,2-dioctadecanoyl-sn-glycerol 3-phosphate | cytosol | 3.1.1.32 | - | -
CDP-diacylglycerol synthetase (n-C18:0) | CTP + 1,2-dioctadecanoyl-sn-glycerol 3-phosphate <-> PPi + H+ + CDP-1,2-dioctadecanoylglycerol | cytosol | 2.7.7.41 | 1624__SBML_DOT^SBML_DOT__peg_._1351 | -
diacylglycerol kinase (n-C18:0) | ATP + 1,2-Diacyl-sn-glycerol dioctadecanoyl <-> ADP + 1,2-dioctadecanoyl-sn-glycerol 3-phosphate | cytosol | 2.7.1.107 | 1624__SBML_DOT^SBML_DOT__peg_._650 | -
anteisoheptadecanoyl-glycerol-3-phosphate O-acyltransferase | Glycerol-3-phosphate + fa12coa -> CoA + 1-anteisoheptadecanoyl-sn-glycerol 3-phosphate | cytosol | 2.3.1.15 | - | -
anteisoheptadecanoyl-CDPdiacylglycerol-serine O-phosphatidyltransferase | L-Serine + CDP-1,2-dianteisoheptadecanoylglycerol -> CMP + 2 H+ + Dianteisoheptadecanoylphosphatidylserine | cytosol | 2.7.8.8 | - | -
anteisoheptadecanoyl-phosphatidylserine decarboxylase | 2 H+ + Dianteisoheptadecanoylphosphatidylserine -> CO2 + Dianteisoheptadecanoylphosphatidylethanolamine | cytosol | 4.1.1.65 | - | -
12-methyl-tetra-decanoyl-ACP:[acyl-carrier-protein] transferase | CoA + 2 H+ + 12-methyl-tetra-decanoyl-ACP <-> fa4coa + ACP | cytosol | 2.3.1.0 | 1624__SBML_DOT^SBML_DOT__peg_._1309 | -
12-methyl-tridecanoyl-ACP:[acyl-carrier-protein] transferase | CoA + 2 H+ + 12-methyl-tridecanoyl-ACP <-> fa1coa + ACP | cytosol | 2.3.1.0 | 1624__SBML_DOT^SBML_DOT__peg_._1309 | -
15-methyl-hexa-decanoyl-ACP:[acyl-carrier-protein] transferase | CoA + 2 H+ + 15-methyl-hexa-decanoyl-ACP <-> fa11coa + ACP | cytosol | 2.3.1.0 | 1624__SBML_DOT^SBML_DOT__peg_._1309 | -
14-methyl-pentadecanoyl-ACP:[acyl-carrier-protein] transferase | CoA + 2 H+ + 14-methyl-pentadecanoyl-ACP <-> fa6coa + ACP | cytosol | 2.3.1.0 | 1624__SBML_DOT^SBML_DOT__peg_._1309 | -
3-methylbutanoyl-CoA:[acyl-carrier-protein] transferase | Isovaleryl-CoA + ACP <-> CoA + H+ + isovaleryl-ACP | cytosol | 2.3.1.0 | 1624__SBML_DOT^SBML_DOT__peg_._1309 | -
3-methylbutanoyl-ACP:malonyl-[acyl-carrier-protein] C-acyltransferase (decarboxylating) | Malonyl-acyl-carrierprotein- + isovaleryl-ACP -> CO2 + ACP + 5-methyl-3-oxo-hexanoyl-ACP | cytosol | 2.3.1.0 | (1624__SBML_DOT^SBML_DOT__peg_._1110 or 1624__SBML_DOT^SBML_DOT__peg_._1307) and 1624__SBML_DOT^SBML_DOT__peg_._1311 | -
5-methyl-3-oxo-hexanoyl-ACP:NADP+ oxidoreductase | NADPH + H+ + 5-methyl-3-oxo-hexanoyl-ACP -> NADP + 5-methyl-3-hydroxy-hexanoyl-ACP | cytosol | 1.1.1.0 | - | -
5-methyl-3-hydroxy-hexanoyl-ACP hydro-lyase | 5-methyl-3-hydroxy-hexanoyl-ACP -> H2O + 5-methyl-trans-hex-2-enoyl-ACP | cytosol | 4.2.1.0 | - | -
5-methyl-trans-hex-2-enoyl-ACP:NAD+ oxidoreductase (A-specific) | NADH + H+ + 5-methyl-trans-hex-2-enoyl-ACP -> NAD + 5-methyl-hexanoyl-ACP | cytosol | 1.3.1.0 | 1624__SBML_DOT^SBML_DOT__peg_._1317 | -
5-methyl-hexanoyl-ACP:malonyl-[acyl-carrier-protein] C-acyltransferase (decarboxylating) | Malonyl-acyl-carrierprotein- + 5-methyl-hexanoyl-ACP -> CO2 + ACP + 7-methyl-3-oxo-octanoyl-ACP | cytosol | 2.3.1.0 | (1624__SBML_DOT^SBML_DOT__peg_._1110 or 1624__SBML_DOT^SBML_DOT__peg_._1307) and 1624__SBML_DOT^SBML_DOT__peg_._1311 | -
7-methyl-3-oxo-octanoyl-ACP:NADP+ oxidoreductase | NADPH + H+ + 7-methyl-3-oxo-octanoyl-ACP -> NADP + 7-methyl-3-hydroxy-octanoyl-ACP | cytosol | 1.1.1.0 | - | -
7-methyl-3-hydroxy-octanoyl-ACP hydro-lyase | 7-methyl-3-hydroxy-octanoyl-ACP -> H2O + 7-methyl-trans-oct-2-enoyl-ACP | cytosol | 4.2.1.0 | - | -
7-methyl-trans-oct-2-enoyl-ACP:NAD+ oxidoreductase (A-specific) | NADH + H+ + 7-methyl-trans-oct-2-enoyl-ACP -> NAD + 7-methyl-octanoyl-ACP | cytosol | 1.3.1.0 | 1624__SBML_DOT^SBML_DOT__peg_._1317 | -
7-methyl-octanoyl-ACP:malonyl-[acyl-carrier-protein] C-acyltransferase (decarboxylating) | Malonyl-acyl-carrierprotein- + 7-methyl-octanoyl-ACP -> CO2 + ACP + 9-methyl-3-oxo-decanoyl-ACP | cytosol | 2.3.1.0 | (1624__SBML_DOT^SBML_DOT__peg_._1110 or 1624__SBML_DOT^SBML_DOT__peg_._1307) and 1624__SBML_DOT^SBML_DOT__peg_._1311 | -
9-methyl-3-oxo-decanoyl-ACP:NADP+ oxidoreductase | NADPH + H+ + 9-methyl-3-oxo-decanoyl-ACP -> NADP + 9-methyl-3-hydroxy-decanoyl-ACP | cytosol | 1.1.1.0 | - | -
9-methyl-3-hydroxy-decanoyl-ACP hydro-lyase | 9-methyl-3-hydroxy-decanoyl-ACP -> H2O + 9-methyl-trans-dec-2-enoyl-ACP | cytosol | 4.2.1.0 | - | -
9-methyl-trans-dec-2-enoyl-ACP:NAD+ oxidoreductase (A-specific) | NADH + H+ + 9-methyl-trans-dec-2-enoyl-ACP -> NAD + 9-methyl-decanoyl-ACP | cytosol | 1.3.1.0 | 1624__SBML_DOT^SBML_DOT__peg_._1317 | -
9-methyl-decanoyl-ACP:malonyl-[acyl-carrier-protein] C-acyltransferase (decarboxylating) | Malonyl-acyl-carrierprotein- + 9-methyl-decanoyl-ACP -> CO2 + ACP + 11-methyl-3-oxo-dodecanoyl-ACP | cytosol | 2.3.1.0 | (1624__SBML_DOT^SBML_DOT__peg_._1110 or 1624__SBML_DOT^SBML_DOT__peg_._1307) and 1624__SBML_DOT^SBML_DOT__peg_._1311 | -
11-methyl-3-oxo-dodecanoyl-ACP:NADP+ oxidoreductase | NADPH + H+ + 11-methyl-3-oxo-dodecanoyl-ACP -> NADP + 11-methyl-3-hydroxy-dodecanoyl-ACP | cytosol | 1.1.1.0 | - | -
11-methyl-3-hydroxy-dodecanoyl-ACP hydro-lyase | 11-methyl-3-hydroxy-dodecanoyl-ACP -> H2O + 11-methyl-trans-dodec-2-enoyl-ACP | cytosol | 4.2.1.0 | - | -
11-methyl-trans-dodec-2-enoyl-ACP:NAD+ oxidoreductase (A-specific) | NADH + H+ + 11-methyl-trans-dodec-2-enoyl-ACP -> NAD + 11-methyl-dodecanoyl-ACP | cytosol | 1.3.1.0 | 1624__SBML_DOT^SBML_DOT__peg_._1317 | -
11-methyl-dodecanoyl-ACP:malonyl-[acyl-carrier-protein] C-acyltransferase (decarboxylating) | Malonyl-acyl-carrierprotein- + 11-methyl-dodecanoyl-ACP -> CO2 + ACP + 13-methyl-3-oxo-tetra-decanoyl-ACP | cytosol | 2.3.1.0 | (1624__SBML_DOT^SBML_DOT__peg_._1110 or 1624__SBML_DOT^SBML_DOT__peg_._1307) and 1624__SBML_DOT^SBML_DOT__peg_._1311 | -
13-methyl-3-oxo-tetra-decanoyl-ACP:NADP+ oxidoreductase | NADPH + H+ + 13-methyl-3-oxo-tetra-decanoyl-ACP -> NADP + 13-methyl-3-hydroxy-tetra-decanoyl-ACP | cytosol | 1.1.1.0 | - | -
13-methyl-3-hydroxy-tetra-decanoyl-ACP hydro-lyase | 13-methyl-3-hydroxy-tetra-decanoyl-ACP -> H2O + 13-methyl-trans-tetra-dec-2-enoyl-ACP | cytosol | 4.2.1.0 | - | -
13-methyl-trans-tetra-dec-2-enoyl-ACP:NAD+ oxidoreductase (A-specific) | NADH + H+ + 13-methyl-trans-tetra-dec-2-enoyl-ACP -> NAD + 13-methyl-tetra-decanoyl-ACP | cytosol | 1.3.1.0 | 1624__SBML_DOT^SBML_DOT__peg_._1317 | -
13-methyl-tetra-decanoyl-ACP:malonyl-[acyl-carrier-protein] C-acyltransferase (decarboxylating) | Malonyl-acyl-carrierprotein- + 13-methyl-tetra-decanoyl-ACP -> CO2 + ACP + 15-methyl-3-oxo-hexa-decanoyl-ACP | cytosol | 2.3.1.0 | (1624__SBML_DOT^SBML_DOT__peg_._1110 or 1624__SBML_DOT^SBML_DOT__peg_._1307) and 1624__SBML_DOT^SBML_DOT__peg_._1311 | -
15-methyl-3-oxo-hexa-decanoyl-ACP:NADP+ oxidoreductase | NADPH + H+ + 15-methyl-3-oxo-hexa-decanoyl-ACP -> NADP + 15-methyl-3-hydroxy-hexa-decanoyl-ACP | cytosol | 1.1.1.0 | - | -
15-methyl-3-hydroxy-hexa-decanoyl-ACP hydro-lyase | 15-methyl-3-hydroxy-hexa-decanoyl-ACP -> H2O + 15-methyl-trans-hexa-dec-2-enoyl-ACP | cytosol | 4.2.1.0 | - | -
15-methyl-trans-hexa-dec-2-enoyl-ACP:NAD+ oxidoreductase (A-specific) | NADH + H+ + 15-methyl-trans-hexa-dec-2-enoyl-ACP -> NAD + 15-methyl-hexa-decanoyl-ACP | cytosol | 1.3.1.0 | 1624__SBML_DOT^SBML_DOT__peg_._1317 | -
4-methyl-3-oxo-hexanoyl-ACP:NADP+ oxidoreductase | NADPH + H+ + 4-methyl-3-oxo-hexanoyl-ACP -> NADP + 4-methyl-3-hydroxy-hexanoyl-ACP | cytosol | 1.1.1.0 | - | -
4-methyl-3-hydroxy-hexanoyl-ACP hydro-lyase | 4-methyl-3-hydroxy-hexanoyl-ACP -> H2O + 4-methyl-trans-hex-2-enoyl-ACP | cytosol | 4.2.1.0 | - | -
4-methyl-trans-hex-2-enoyl-ACP:NAD+ oxidoreductase (A-specific) | NADH + H+ + 4-methyl-trans-hex-2-enoyl-ACP -> NAD + 4-methyl-hexanoyl-ACP | cytosol | 1.3.1.0 | 1624__SBML_DOT^SBML_DOT__peg_._1317 | -
4-methyl-hexanoyl-ACP:malonyl-[acyl-carrier-protein] C-acyltransferase (decarboxylating) | Malonyl-acyl-carrierprotein- + 4-methyl-hexanoyl-ACP -> CO2 + ACP + 6-methyl-3-oxo-octanoyl-ACP | cytosol | 2.3.1.0 | (1624__SBML_DOT^SBML_DOT__peg_._1110 or 1624__SBML_DOT^SBML_DOT__peg_._1307) and 1624__SBML_DOT^SBML_DOT__peg_._1311 | -
6-methyl-3-oxo-octanoyl-ACP:NADP+ oxidoreductase | NADPH + H+ + 6-methyl-3-oxo-octanoyl-ACP -> NADP + 6-methyl-3-hydroxy-octanoyl-ACP | cytosol | 1.1.1.0 | - | -
6-methyl-3-hydroxy-octanoyl-ACP hydro-lyase | 6-methyl-3-hydroxy-octanoyl-ACP -> H2O + 6-methyl-trans-oct-2-enoyl-ACP | cytosol | 4.2.1.0 | - | -
6-methyl-trans-oct-2-enoyl-ACP:NAD+ oxidoreductase (A-specific) | NADH + H+ + 6-methyl-trans-oct-2-enoyl-ACP -> NAD + 6-methyl-octanoyl-ACP | cytosol | 1.3.1.0 | 1624__SBML_DOT^SBML_DOT__peg_._1317 | -
6-methyl-octanoyl-ACP:malonyl-[acyl-carrier-protein] C-acyltransferase (decarboxylating) | Malonyl-acyl-carrierprotein- + 6-methyl-octanoyl-ACP -> CO2 + ACP + 8-methyl-3-oxo-decanoyl-ACP | cytosol | 2.3.1.0 | (1624__SBML_DOT^SBML_DOT__peg_._1110 or 1624__SBML_DOT^SBML_DOT__peg_._1307) and 1624__SBML_DOT^SBML_DOT__peg_._1311 | -
8-methyl-3-oxo-decanoyl-ACP:NADP+ oxidoreductase | NADPH + H+ + 8-methyl-3-oxo-decanoyl-ACP -> NADP + 8-methyl-3-hydroxy-decanoyl-ACP | cytosol | 1.1.1.0 | - | -
8-methyl-3-hydroxy-decanoyl-ACP hydro-lyase | 8-methyl-3-hydroxy-decanoyl-ACP -> H2O + 8-methyl-trans-dec-2-enoyl-ACP | cytosol | 4.2.1.0 | - | -
8-methyl-trans-dec-2-enoyl-ACP:NAD+ oxidoreductase (A-specific) | NADH + H+ + 8-methyl-trans-dec-2-enoyl-ACP -> NAD + 8-methyl-decanoyl-ACP | cytosol | 1.3.1.0 | 1624__SBML_DOT^SBML_DOT__peg_._1317 | -
8-methyl-decanoyl-ACP:malonyl-[acyl-carrier-protein] C-acyltransferase (decarboxylating) | Malonyl-acyl-carrierprotein- + 8-methyl-decanoyl-ACP -> CO2 + ACP + 10-methyl-3-oxo-dodecanoyl-ACP | cytosol | 2.3.1.0 | (1624__SBML_DOT^SBML_DOT__peg_._1110 or 1624__SBML_DOT^SBML_DOT__peg_._1307) and 1624__SBML_DOT^SBML_DOT__peg_._1311 | -
10-methyl-3-oxo-dodecanoyl-ACP:NADP+ oxidoreductase | NADPH + H+ + 10-methyl-3-oxo-dodecanoyl-ACP -> NADP + 10-methyl-3-hydroxy-dodecanoyl-ACP | cytosol | 1.1.1.0 | - | -
10-methyl-3-hydroxy-dodecanoyl-ACP hydro-lyase | 10-methyl-3-hydroxy-dodecanoyl-ACP -> H2O + 10-methyl-trans-dodec-2-enoyl-ACP | cytosol | 4.2.1.0 | - | -
10-methyl-trans-dodec-2-enoyl-ACP:NAD+ oxidoreductase (A-specific) | NADH + H+ + 10-methyl-trans-dodec-2-enoyl-ACP -> NAD + 10-methyl-dodecanoyl-ACP | cytosol | 1.3.1.0 | 1624__SBML_DOT^SBML_DOT__peg_._1317 | -
10-methyl-dodecanoyl-ACP:malonyl-[acyl-carrier-protein] C-acyltransferase (decarboxylating) | Malonyl-acyl-carrierprotein- + 10-methyl-dodecanoyl-ACP -> CO2 + ACP + 12-methyl-3-oxo-tetra-decanoyl-ACP | cytosol | 2.3.1.0 | (1624__SBML_DOT^SBML_DOT__peg_._1110 or 1624__SBML_DOT^SBML_DOT__peg_._1307) and 1624__SBML_DOT^SBML_DOT__peg_._1311 | -
12-methyl-3-oxo-tetra-decanoyl-ACP:NADP+ oxidoreductase | NADPH + H+ + 12-methyl-3-oxo-tetra-decanoyl-ACP -> NADP + 12-methyl-3-hydroxy-tetra-decanoyl-ACP | cytosol | 1.1.1.0 | - | -
12-methyl-3-hydroxy-tetra-decanoyl-ACP hydro-lyase | 12-methyl-3-hydroxy-tetra-decanoyl-ACP -> H2O + 12-methyl-trans-tetra-dec-2-enoyl-ACP | cytosol | 4.2.1.0 | - | -
12-methyl-trans-tetra-dec-2-enoyl-ACP:NAD+ oxidoreductase (A-specific) | NADH + H+ + 12-methyl-trans-tetra-dec-2-enoyl-ACP -> NAD + 12-methyl-tetra-decanoyl-ACP | cytosol | 1.3.1.0 | 1624__SBML_DOT^SBML_DOT__peg_._1317 | -
12-methyl-tetra-decanoyl-ACP:malonyl-[acyl-carrier-protein] C-acyltransferase (decarboxylating) | Malonyl-acyl-carrierprotein- + 12-methyl-tetra-decanoyl-ACP -> CO2 + ACP + 14-methyl-3-oxo-hexa-decanoyl-ACP | cytosol | 2.3.1.0 | (1624__SBML_DOT^SBML_DOT__peg_._1110 or 1624__SBML_DOT^SBML_DOT__peg_._1307) and 1624__SBML_DOT^SBML_DOT__peg_._1311 | -
14-methyl-3-oxo-hexa-decanoyl-ACP:NADP+ oxidoreductase | NADPH + H+ + 14-methyl-3-oxo-hexa-decanoyl-ACP -> NADP + 14-methyl-3-hydroxy-hexa-decanoyl-ACP | cytosol | 1.1.1.0 | - | -
14-methyl-3-hydroxy-hexa-decanoyl-ACP hydro-lyase | 14-methyl-3-hydroxy-hexa-decanoyl-ACP -> H2O + 14-methyl-trans-hexa-dec-2-enoyl-ACP | cytosol | 4.2.1.0 | - | -
14-methyl-trans-hexa-dec-2-enoyl-ACP:NAD+ oxidoreductase (A-specific) | NADH + H+ + 14-methyl-trans-hexa-dec-2-enoyl-ACP -> NAD + 14-methyl-hexa-decanoyl-ACP | cytosol | 1.3.1.0 | 1624__SBML_DOT^SBML_DOT__peg_._1317 | -
DNA replication | -> DNA replication | cytosol | - | (1624__SBML_DOT^SBML_DOT__peg_._1865 or 1624__SBML_DOT^SBML_DOT__peg_._746) and (1624__SBML_DOT^SBML_DOT__peg_._510 or 1624__SBML_DOT^SBML_DOT__peg_._522 or 1624__SBML_DOT^SBML_DOT__peg_._661 or 1624__SBML_DOT^SBML_DOT__peg_._761) and 1624__SBML_DOT^SBML_DOT__peg_._1005 and 1624__SBML_DOT^SBML_DOT__peg_._1839 and 1624__SBML_DOT^SBML_DOT__peg_._1867 and 1624__SBML_DOT^SBML_DOT__peg_._1868 and 1624__SBML_DOT^SBML_DOT__peg_._1871 and 1624__SBML_DOT^SBML_DOT__peg_._1872 and 1624__SBML_DOT^SBML_DOT__peg_._1893 and 1624__SBML_DOT^SBML_DOT__peg_._1894 and 1624__SBML_DOT^SBML_DOT__peg_._2002 and 1624__SBML_DOT^SBML_DOT__peg_._2007 and 1624__SBML_DOT^SBML_DOT__peg_._2147 and 1624__SBML_DOT^SBML_DOT__peg_._2161 and 1624__SBML_DOT^SBML_DOT__peg_._2252 and 1624__SBML_DOT^SBML_DOT__peg_._2253 and 1624__SBML_DOT^SBML_DOT__peg_._2411 and 1624__SBML_DOT^SBML_DOT__peg_._2477 and 1624__SBML_DOT^SBML_DOT__peg_._568 | -
O-Succinylbenzoyl-CoA 1,4-dihydroxy-2-naphthoate-lyase | Succinylbenzoyl-CoA <-> CoA + 1-4-Dihydroxy-2-naphthoate | cytosol | 4.1.3.36 | 1624__SBML_DOT^SBML_DOT__peg_._107 | -
ATP:D-ribose-5-phosphate 1-phosphotransferase | ATP + H+ + ribose-5-phosphate <-> ADP + Ribose 1,5-bisphosphate | cytosol | 2.7.1.18 | 1624__SBML_DOT^SBML_DOT__peg_._1182 or 1624__SBML_DOT^SBML_DOT__peg_._2123 | -
rxn03463 | CMP-N-acetylneuraminate + GT1a <-> CMP + H+ + GQ1 | cytosol | 2.4.99.8 | 1624__SBML_DOT^SBML_DOT__peg_._1724 | -
Lactose galactohydrolase | H2O + LACT <-> D-Glucose + Galactose | cytosol | 3.2.1.108, 3.2.1.23 | 1624__SBML_DOT^SBML_DOT__peg_._1877 or 1624__SBML_DOT^SBML_DOT__peg_._1877 | -
D-glucose aldose-ketose-isomerase | D-Glucose <-> D-Fructose | cytosol | 5.3.1.5 | 1624__SBML_DOT^SBML_DOT__peg_._891 | -
ATP:D-fructose 6-phosphotransferase | ATP + D-Fructose <-> ADP + H+ + D-fructose-6-phosphate | cytosol | 2.7.1.1, 2.7.1.4 | 1624__SBML_DOT^SBML_DOT__peg_._1631 | -
ITP:D-fructose-6-phosphate 1-phosphotransferase | ITP + D-fructose-6-phosphate <-> H+ + IDP + D-fructose-1,6-bisphosphate | cytosol | 2.7.1.11 | 1624__SBML_DOT^SBML_DOT__peg_._1173 or 1624__SBML_DOT^SBML_DOT__peg_._1583 or 1624__SBML_DOT^SBML_DOT__peg_._984 | -
UTP:D-fructose-6-phosphate 1-phosphotransferase | UTP + D-fructose-6-phosphate <-> UDP + H+ + D-fructose-1,6-bisphosphate | cytosol | 2.7.1.11 | 1624__SBML_DOT^SBML_DOT__peg_._1173 or 1624__SBML_DOT^SBML_DOT__peg_._1583 or 1624__SBML_DOT^SBML_DOT__peg_._984 | -
ADP:D-fructose-6-phosphate 1-phosphotransferase | ADP + D-fructose-6-phosphate <-> AMP + 2 H+ + D-fructose-1,6-bisphosphate | cytosol | 2.7.1.146 | 1624__SBML_DOT^SBML_DOT__peg_._1375 | -
CTP:D-fructose-6-phosphate 1-phosphotransferase | CTP + D-fructose-6-phosphate <-> H+ + CDP + D-fructose-1,6-bisphosphate | cytosol | 2.7.1.11 | 1624__SBML_DOT^SBML_DOT__peg_._1173 or 1624__SBML_DOT^SBML_DOT__peg_._1583 or 1624__SBML_DOT^SBML_DOT__peg_._984 | -